A KEGG organism pathway
Organism: Pectobacterium atrosepticum 21A (Prokaryotes > Bacteria > Enterobacteria > Pectobacterium)
The steps and any description are KEGG's general ones. This genome's genes are matched to them by orthology.

## Reactions
- L-Tyrosine <=> 3-(4-Hydroxyphenyl)pyruvate. L-Tyrosine + 2-Oxoglutarate <=> 3-(4-Hydroxyphenyl)pyruvate + L-Glutamate (R00734, EC 2.6.1.1, 2.6.1.57, 2.6.1.9). Catalysed by aspartate aminotransferase: aatA (GZ59_45840); aspartate aminotransferase: aspC (GZ59_20210); histidinol-phosphate aminotransferase: GZ59_23110, hisC (GZ59_19780); aromatic-amino-acid transaminase: tyrB (GZ59_36990).
- Prephenate => 3-(4-Hydroxyphenyl)pyruvate. Prephenate + NAD+ <=> 3-(4-Hydroxyphenyl)pyruvate + CO2 + NADH + H+ (R01728, EC 1.3.1.12). Catalysed by chorismate mutase / prephenate dehydrogenase: tyrA (GZ59_33820).

This pathway is Novobiocin biosynthesis - Pectobacterium atrosepticum 21A.
KEGG pathway pato00401
Class: Metabolism > Biosynthesis of other secondary metabolites
